De Novo Triacylglycerol Biosynthesis TG(a-25:0/12:0/i-17:0) (SMP0103370, PW104410)

Organism: Mus musculus
Category: Metabolic

Description
A triglyceride (TG, triacylglycerol, TAG, or triacylglyceride) is an ester derived from glycerol and three fatty acids. Triglycerides are the main constituents of body fat in humans and other animals, as well as vegetable fat. They are also present in the blood to enable the bidirectional transference of adipose fat and blood glucose from the liver, and are a major component of human skin oils (Wikipedia). De novo biosynthesis of triglycerides is also known as the phosphatidic acid pathway, and it is mainly associated with the liver and adipose tissue. All membrane-localized enzymes are coloured dark green in the image. First, dihydroxyacetone phosphate (or glycerone phosphate) from glycolysis is used by the cytosolic enzyme glycerol-3-phosphate dehydrogenase [NAD(+)] to synthesize sn-glycerol 3-phosphate. Second, the mitochondrial outer membrane enzyme glycerol-3-phosphate acyltransferase esterifies an acyl-group to the sn-1 position of sn-glycerol 3-phosphate to form 1-acyl-sn-glycerol 3-phosphate (lysophosphatidic acid or LPA). The next three steps are localized to the endoplasmic reticulum membrane. The enzyme 1-acyl-sn-glycerol-3-phosphate acyltransferase converts LPA into phosphatidic acid (1,2-diacyl-sn-glycerol 3-phosphate) by esterifying an acyl-group to the sn-2 position of the glycerol backbone. Next, magnesium-dependent phosphatidate phosphatase catalyzes the conversion of phosphatidic acid into diacylglycerol. Last, the enzyme diacylglycerol O-acyltransferase synthesizes triacylglycerol from diacylglycerol and a fatty acyl-CoA.

Reactions
1. NADH + Dihydroxyacetone phosphate + Hydrogen Ion => NAD + Glycerol 3-phosphate; enzyme: Glycerol-3-phosphate dehydrogenase [NAD(+)], cytoplasmic (Gpd1)
2. Anteisopentacosanoyl-CoA + Glycerol 3-phosphate => Coenzyme A + LPA(a-25:0/0:0); enzyme: Glycerol-3-phosphate acyltransferase 1, mitochondrial (Gpam)
3. Transport: LPA(a-25:0/0:0) [Mitochondrial Outer Membrane] => LPA(a-25:0/0:0) [Endoplasmic Reticulum Membrane]
4. LPA(a-25:0/0:0) + Lauroyl-CoA => Coenzyme A + PA(a-25:0/12:0); enzyme: 1-acyl-sn-glycerol-3-phosphate acyltransferase beta (Agpat2)
5. Water + PA(a-25:0/12:0) => Phosphate + DG(a-25:0/12:0/0:0); enzyme: Phosphatidate phosphatase LPIN1 (Lpin1)
6. Isoheptadecanoyl-CoA + DG(a-25:0/12:0/0:0) => Coenzyme A + TG(a-25:0/12:0/i-17:0); enzyme: Diacylglycerol O-acyltransferase 1 (Dgat1)

Linked pathways
Glycolysis via Dihydroxyacetone phosphate

Proteins
Diacylglycerol O-acyltransferase 1 (Dgat1, Q9Z2A7); Glycerol-3-phosphate acyltransferase 1, mitochondrial (Gpam, Q61586); Phosphatidate phosphatase LPIN1 (Lpin1, Q91ZP3); 1-acyl-sn-glycerol-3-phosphate acyltransferase beta (Agpat2, Q8K3K7); Glycerol-3-phosphate dehydrogenase [NAD(+)], cytoplasmic (Gpd1, P13707)

Metabolites
Anteisopentacosanoyl-CoA; Coenzyme A; DG(a-25:0/12:0/0:0); Dihydroxyacetone phosphate; Glycerol 3-phosphate; Hydrogen Ion; Isoheptadecanoyl-CoA; LPA(a-25:0/0:0); Lauroyl-CoA; NAD; NADH; PA(a-25:0/12:0); Phosphate; TG(a-25:0/12:0/i-17:0); Water